AGORA2 Escherichia coli DEC7B: Valine, leucine, and isoleucine metabolism
Organism: Escherichia coli DEC7B
31 reactions and 37 genes.

1. (2S)-alpha-Leucine 2,3-aminomutase
   L-leucine <-> (3R)-beta-Leucine  (cytosol)
   Genes: ECDEC7B_RS12275

2. dihydroxy-acid dehydratase (2,3-dihydroxy-3-methylbutanoate), EC 4.2.1.9
   (R)-2,3-Dihydroxy-3-methylbutanoate -> 3-methyl-2-oxobutanoate + Water  (cytosol)
   Genes: 868166.3.3994.peg

3. 3-methyl-2-oxobutanoate synthase, EC 2.3.3.13, 4.1.3.12
   3-Carboxy-3-hydroxy-4-methylpentanoate + Coenzyme A + proton <-> 3-methyl-2-oxobutanoate + Acetyl-CoA + Water  (cytosol)
   Genes: 868166.3.56.peg

4. Valine Transaminase, EC 2.6.1.42, 2.6.1.6
   2-Oxoglutarate + L-valine <-> 3-methyl-2-oxobutanoate + L-glutamate  (cytosol)
   Genes: 868166.3.3993_18.peg

5. Valine-pyruvate aminotransferase, reversible, EC 2.6.1.66
   Pyruvate + L-valine <-> 3-methyl-2-oxobutanoate + L-alanine  (cytosol)
   Genes: 868166.3.3784.peg

6. Isoleucine Transaminase, EC 2.6.1.42
   2-Oxoglutarate + L-isoleucine <-> 3-methyl-2-oxopentanoate + L-glutamate  (cytosol)
   Genes: 868166.3.3993_18.peg

7. 2-oxoisovalerate dehydrogenase (acylating; 3-methyl-2-oxopentanoate), EC 1.2.1.25
   3-methyl-2-oxopentanoate + Coenzyme A + Nicotinamide adenine dinucleotide -> 2-methylbutanoyl-CoA(4-) + Carbon dioxide + Nicotinamide adenine dinucleotide - reduced  (cytosol)

8. Leucine Transaminase, EC 2.6.1.42, 2.6.1.6, 2.6.1.67
   2-Oxoglutarate + L-leucine <-> 4-methyl-2-oxopentanoate + L-glutamate  (cytosol)
   Genes: 868166.3.3993_18.peg

9. 2-oxoisovalerate dehydrogenase (acylating; 4-methyl-2-oxopentaoate), EC 1.2.1.25
   4-methyl-2-oxopentanoate + Coenzyme A + Nicotinamide adenine dinucleotide <-> Carbon dioxide + Isovaleryl-CoA + Nicotinamide adenine dinucleotide - reduced  (cytosol)

10. 3 hydroxyisobutyrate dehydrogenase, EC 1.1.1.31
   3-hydroxy-2-methylpropanoate + Nicotinamide adenine dinucleotide -> 2-methyl-3-oxopropanoate + proton + Nicotinamide adenine dinucleotide - reduced  (cytosol)
   Genes: ECDEC7B_RS11920 or ECDEC7B_RS04755

11. (2R,3S)-3-methylmalate:NAD+ oxidoreductase
   D-erythro-3-Methylmalate + Nicotinamide adenine dinucleotide -> 2-Oxobutanoate + Carbon dioxide + Nicotinamide adenine dinucleotide - reduced  (cytosol)
   Genes: 868166.3.55.peg

12. (S)-2-Aceto-2-hydroxybutanoate pyruvate-lyase (carboxylating), EC 2.2.1.6
   2-Oxobutanoate + Hydroxy ethyl Thiamin diphosphate <-> (S)-2-Aceto-2-hydroxybutanoate + Thiamine diphosphate  (cytosol)
   Genes: 868166.3.3893_7.peg or 868166.3.3894_6.peg or 868166.3.3991_6.peg or 868166.3.3992_7.peg or 868166.3.59_6.peg or 868166.3.60_7.peg

13. (S)-2-Aceto-2-hydroxybutanoate isomerase, EC 1.1.1.86, 5.4.99.3
   (S)-2-Aceto-2-hydroxybutanoate <-> (R)-3-Hydroxy-3-methyl-2-oxopentanoate  (cytosol)
   Genes: (WP_000024951.1 or ECDEC7B_RS05100) or (ECDEC7B_RS05100 or WP_000024951.1)

14. (R)-2,3-Dihydroxy-3-methylpentanoate:NADP+ oxidoreductase, EC 1.1.1.86
   (R)-2,3-Dihydroxy-3-methylpentanoate + Nicotinamide adenine dinucleotide phosphate <-> (R)-3-Hydroxy-3-methyl-2-oxopentanoate + proton + Nicotinamide adenine dinucleotide phosphate - reduced  (cytosol)
   Genes: (WP_000024951.1 or ECDEC7B_RS05100) or (ECDEC7B_RS05100 or WP_000024951.1)

15. ketol-acid reductoisomerase (2-Acetolactate), EC 1.1.1.86
   (S)-2-Aceto-2-hydroxybutanoate + proton + Nicotinamide adenine dinucleotide phosphate - reduced <-> (R)-2,3-Dihydroxy-3-methylpentanoate + Nicotinamide adenine dinucleotide phosphate  (cytosol)
   Genes: 868166.3.3997.peg

16. Dihydroxy-acid dehydratase (2,3-dihydroxy-3-methylpentanoate), EC 4.2.1.9
   (R)-2,3-Dihydroxy-3-methylpentanoate -> 3-methyl-2-oxopentanoate + Water  (cytosol)
   Genes: 868166.3.3994.peg

17. pyruvatethiamin diphosphate acetaldehydetransferase, EC 2.2.1.6
   proton + Pyruvate + Thiamine diphosphate -> Carbon dioxide + Hydroxy ethyl Thiamin diphosphate  (cytosol)
   Genes: ((ECDEC7B_RS05130 or ECDEC7B_RS05620 or ECDEC7B_RS23255) and (WP_001300383.1 or ECDEC7B_RS23250 or ECDEC7B_RS05625 or ECDEC7B_RS05125)) or (ECDEC7B_RS23085 or WP_000003820.1) or WP_032177258.1

18. 2-Acetolactate pyruvate-lyase (carboxylating), EC 2.2.1.6
   (S)-2-Acetolactate + Thiamine diphosphate <-> Hydroxy ethyl Thiamin diphosphate + Pyruvate  (cytosol)
   Genes: 868166.3.3893_7.peg or 868166.3.3894_6.peg or 868166.3.3991_6.peg or 868166.3.3992_7.peg or 868166.3.59_6.peg or 868166.3.60_7.peg

19. acetolactate synthase, EC 2.2.1.6
   proton + 2 Pyruvate -> (S)-2-Acetolactate + Carbon dioxide  (cytosol)
   Genes: WP_032177258.1

20. (S)-2-Acetolactate isomerase, EC 5.4.99.3, 1.1.1.86
   (S)-2-Acetolactate <-> 2-Oxo-3-hydroxyisovalerate  (cytosol)
   Genes: 868166.3.3997.peg

21. ketol-acid reductoisomerase (2,3-dihydroxy-3-methylbutanoate), EC 1.1.1.86
   (R)-2,3-Dihydroxy-3-methylbutanoate + Nicotinamide adenine dinucleotide phosphate <-> 2-Oxo-3-hydroxyisovalerate + proton + Nicotinamide adenine dinucleotide phosphate - reduced  (cytosol)
   Genes: 868166.3.3997.peg

22. ketol-acid reductoisomerase (2,3-dihydroxy-3-methylbutanoate), EC 1.1.1.86
   (R)-2,3-Dihydroxy-3-methylbutanoate + Nicotinamide adenine dinucleotide phosphate <-> (S)-2-Acetolactate + proton + Nicotinamide adenine dinucleotide phosphate - reduced  (cytosol)
   Genes: 868166.3.3997.peg

23. Lipoamide synthase, EC 1.2.4.1
   S-Acetyldihydrolipoamide + Thiamine diphosphate -> Hydroxy ethyl Thiamin diphosphate + lipoamide  (cytosol)
   Genes: WP_000003820.1 or ECDEC7B_RS23085

24. 3-isopropylmalate dehydrogenase (EC 1.1.1.85)
   3-Carboxy-2-hydroxy-4-methylpentanoate + Nicotinamide adenine dinucleotide <-> 3-Carboxy-4-methyl-2-oxopentanoate + proton + Nicotinamide adenine dinucleotide - reduced  (cytosol)
   Genes: 868166.3.55.peg

25. 2-Oxo-4-methyl-3-carboxypentanoate decarboxylation, EC 1.1.1.85
   3-Carboxy-4-methyl-2-oxopentanoate + proton -> 4-methyl-2-oxopentanoate + Carbon dioxide  (cytosol)

26. 3-isopropylmalate dehydratase, EC 4.2.1.33
   3-Carboxy-2-hydroxy-4-methylpentanoate <-> 2-Isopropylmaleate + Water  (cytosol)
   Genes: 868166.3.53_16.peg or 868166.3.54_15.peg

27. 2-isopropylmalate hydratase, EC 4.2.1.33
   2-Isopropylmaleate + Water <-> 3-Carboxy-3-hydroxy-4-methylpentanoate  (cytosol)
   Genes: 868166.3.53_16.peg or 868166.3.54_15.peg

28. 2-Methylacetyl-CoA thiolase, EC 2.3.1.16
   2-methylacetoacetyl-CoA(4-) + Coenzyme A -> Acetyl-CoA + Propanoyl-CoA  (cytosol)
   Genes: WP_000438725.1 or ECDEC7B_RS04760 or ECDEC7B_RS12480 or WP_000531952.1 or ECDEC7B_RS11915

29. Methylmalonyl Coenzyme A Decarboxylase, EC 4.1.1.9
   proton + (S)-methylmalonyl-CoA(5-) -> Carbon dioxide + Propanoyl-CoA  (cytosol)
   Genes: ECDEC7B_RS09355 or WP_000122080.1

30. (2R,3S)-2-methylmalyl-CoA hydro-lyase (2-methylfumaryl-CoA-forming)
   L-erythro-3-Methylmalyl-CoA <-> Water + proton + Mesaconyl-CoA  (cytosol)
   Genes: ECDEC7B_RS11920 or ECDEC7B_RS04755

31. methylmalonate-semialdehyde dehydrogenase (propanol), EC 1.2.1.27
   Coenzyme A + Nicotinamide adenine dinucleotide + Propanal -> proton + Nicotinamide adenine dinucleotide - reduced + Propanoyl-CoA  (cytosol)
   Genes: ECDEC7B_RS13580

Genes: WP_000024951.1, ECDEC7B_RS05100, 868166.3.56.peg, 868166.3.3893_7.peg, 868166.3.3894_6.peg, 868166.3.3991_6.peg, 868166.3.3992_7.peg, 868166.3.59_6.peg, 868166.3.60_7.peg, WP_032177258.1, ECDEC7B_RS05130, ECDEC7B_RS05620, ECDEC7B_RS23255, WP_001300383.1, ECDEC7B_RS23250, ECDEC7B_RS05625, ECDEC7B_RS05125, ECDEC7B_RS23085, WP_000003820.1, 868166.3.3997.peg, ECDEC7B_RS12275, 868166.3.3994.peg, ECDEC7B_RS11920, ECDEC7B_RS04755, 868166.3.3993_18.peg, 868166.3.55.peg, 868166.3.53_16.peg, 868166.3.54_15.peg, WP_000438725.1, ECDEC7B_RS04760, ECDEC7B_RS12480, WP_000531952.1, ECDEC7B_RS11915, ECDEC7B_RS09355, WP_000122080.1, ECDEC7B_RS13580, 868166.3.3784.peg